Metabolite Repair in an organism or community that the file does not name
Subsystem of CS_bin_1_pep (JianfengLiu1/Biohydrogen_GEMs_iMeta), a genome-scale metabolic model of an organism or community that the file does not name. It holds 8 reactions and 2 genes.
The model file names no subsystems; reactions are grouped by the subsystem or pathway that their identifiers have in BiGG, VMH, KEGG or MetaCyc, so a group may be only a fragment of its pathway.

1. NADH hydratase
   H2O + Nicotinamide adenine dinucleotide - reduced => (R)-NADHX  (cytosol)
   Genes: CS_bin_1_GM000007 (can also be spontaneous)

2. NADHX epimerase
   Adenosine 5'-(3-{5-[(2S)-5-carbamoyl-2-hydroxy-3,4-dihydropyridin-1-yl]-5-deoxy-?-D-ribofuranosyl} dihydrogen diphosphate) <=> (R)-NADHX  (cytosol)
   Genes: CS_bin_1_GM000888

3. NADH hydratase
   H2O + Nicotinamide adenine dinucleotide - reduced => Adenosine 5'-(3-{5-[(2S)-5-carbamoyl-2-hydroxy-3,4-dihydropyridin-1-yl]-5-deoxy-?-D-ribofuranosyl} dihydrogen diphosphate)  (cytosol)
   Genes: CS_bin_1_GM000007 (can also be spontaneous)

4. NADHX dehydratase
   ADP + Adenosine 5'-(3-{5-[(2S)-5-carbamoyl-2-hydroxy-3,4-dihydropyridin-1-yl]-5-deoxy-?-D-ribofuranosyl} dihydrogen diphosphate) => AMP + H+ + Nicotinamide adenine dinucleotide - reduced + Phosphate  (cytosol)
   Genes: CS_bin_1_GM000888

5. NADPH hydratase
   H2O + Nicotinamide adenine dinucleotide phosphate - reduced => (R)-NADPHX  (cytosol)
   Genes: CS_bin_1_GM000007 (can also be spontaneous)

6. NADPHX epimerase
   (R)-NADPHX <=> (S)-NADPHX  (cytosol)
   Genes: CS_bin_1_GM000888

7. NADPHX dehydratase
   ADP + (S)-NADPHX => AMP + H+ + Nicotinamide adenine dinucleotide phosphate - reduced + Phosphate  (cytosol)
   Genes: CS_bin_1_GM000888

8. NADPH hydratase
   H2O + Nicotinamide adenine dinucleotide phosphate - reduced => (S)-NADPHX  (cytosol)
   Genes: CS_bin_1_GM000007 (can also be spontaneous)